One subsystem of Gut microbiome atlas model msp_0126, a genome-scale metabolic model of [Ruminococcus] torques (metagenomic species pangenome msp_0126): 7 reactions.
The model file names no subsystems; reactions are grouped by the subsystem or pathway that their identifiers have in BiGG, VMH, KEGG or MetaCyc, so a group may be only a fragment of its pathway.

1. ATP:D-glucose 6-phosphotransferase, EC 2.7.1.1, 2.7.1.2
   ATP + D-Glucose -> ADP + D-glucose-6-phosphate  (cytosol)

2. myo-Inositol:NAD+ 2-oxidoreductase, EC 1.1.1.18
   NADH + H+ + 2-Inosose -> NAD + L-Inositol  (cytosol)

3. 1D-myo-Inositol 3-phosphate phosphahydrolase, EC 3.1.3.25
   H2O + Inositol 3-phosphate -> Phosphate + H+ + L-Inositol  (cytosol)

4. dTTP:alpha-D-glucose-1-phosphate thymidylyltransferase, EC 2.7.7.24, 2.7.7.33
   Glucose-1-phosphate + TTP <-> PPi + dTDPglucose  (cytosol)

5. dTDPglucose 4,6-hydro-lyase, EC 4.2.1.46
   dTDPglucose -> H2O + dTDP-4-oxo-6-deoxy-D-glucose  (cytosol)

6. dTDP-4-dehydro-6-deoxy-D-glucose 3,5-epimerase, EC 5.1.3.13
   dTDP-4-oxo-6-deoxy-D-glucose <-> dTDP-4-oxo-L-rhamnose  (cytosol)

7. dTDP-6-deoxy-L-mannose:NADP+ 4-oxidoreductase, EC 1.1.1.133
   NADPH + H+ + dTDP-4-oxo-L-rhamnose -> NADP + dTDP-rhamnose  (cytosol)

Subsystem: Streptomycin biosynthesis